AGORA 1.03 Leuconostoc argentinum KCTC 3773: Phenylalanine metabolism
Organism: Leuconostoc argentinum KCTC 3773
12 reactions and 15 genes.

1. 3-deoxy-D-arabino-heptulosonate 7-phosphate synthetase, EC 2.5.1.54
   D-Erythrose 4-phosphate + H2O + Phosphoenolpyruvate => 2-Dehydro-3-deoxy-D-arabino-heptonate 7-phosphate + phosphate  (cytosol)
   Genes: unknown gene and g.28083.CDS.327 and unknown gene

2. 3-dehydroquinate synthase, EC 4.2.3.4
   2-Dehydro-3-deoxy-D-arabino-heptonate 7-phosphate => 3-Dehydroquinate + phosphate  (cytosol)
   Genes: g.28083.CDS.929

3. 3-dehydroquinate dehydratase, irreversible, EC 4.2.1.10
   3-Dehydroquinate => 3-Dehydroshikimate + H2O  (cytosol)
   Genes: g.28083.CDS.429

4. shikimate dehydrogenase, EC 1.1.1.25, 1.1.1.282
   3-Dehydroshikimate + H+ + NADPH <=> NADP+ + Shikimate  (cytosol)
   Genes: g.28083.CDS.160

5. shikimate kinase, EC 2.7.1.71
   ATP + Shikimate => ADP + H+ + Shikimate 5-phosphate  (cytosol)
   Genes: 886872.3.peg.496

6. 3-phosphoshikimate 1-carboxyvinyltransferase, EC 2.5.1.19
   Phosphoenolpyruvate + Shikimate 5-phosphate <=> 5-O-(1-Carboxyvinyl)-3-phosphoshikimate + phosphate  (cytosol)
   Genes: 886872.3.peg.498

7. chorismate synthase, EC 4.2.3.5
   5-O-(1-Carboxyvinyl)-3-phosphoshikimate => chorismate + phosphate  (cytosol)
   Genes: 886872.3.peg.499

8. chorismate mutase, EC 5.4.99.5
   chorismate => Prephenate  (cytosol)

9. L-arogenate:2-oxoglutarate aminotransferase
   L-Arogenate + Oxaloacetate <=> L-aspartate(1-) + Prephenate  (cytosol)
   Genes: 886872.3.peg.119 or 886872.3.peg.182 or 886872.3.peg.321 or 886872.3.peg.380 or 886872.3.peg.385 or 886872.3.peg.473 or 886872.3.peg.539

10. prephenate dehydratase, EC 4.2.1.51, 4.2.1.91
   H+ + Prephenate => CO2 + H2O + keto-phenylpyruvate  (cytosol)

11. Phenylalanine Transaminase, EC 2.6.1.1, 2.6.1.5, 2.6.1.57
   2-Oxoglutarate + L-phenylalanine <=> L-glutamate(1-) + keto-phenylpyruvate  (cytosol)
   Genes: 886872.3.peg.321

12. 2-oxopent-4-enoate hydratase, EC 4.2.1.80
   H2O + 2-Oxopent-4-enoate => 4-Hydroxy-2-oxopentanoate  (cytosol)
   Genes: g.28083.CDS.1725